One subsystem of E. coli iJR904 (bioasp/meneco-pp), a genome-scale metabolic model of an organism or community that the file does not name: 10 reactions.
The model file names no subsystems; reactions are grouped by the subsystem or pathway that their identifiers have in BiGG, VMH, KEGG or MetaCyc, so a group may be only a fragment of its pathway.

- 3-Sulfino-L-alanine + 2 H+ => ala-L + Sulfur dioxide in the cytosol. L-cysteine sulfinic acid desulfurase (EC 4.1.1.12, 4.4.1.1), no gene assigned.
- Hydrogen cyanide + Mercaptopyruvate => Pyruvate + Thiocyanate + H+ in the cytosol. 3-mercaptopyruvate sulfurtransferase (EC 2.8.1.2), no gene assigned.
- ATP C10H12N5O13P3 + GTP C10H12N5O14P3 + H2O + Sulfate => Diphosphate + Phosphate + GDP C10H12N5O11P2 + Adenosine 5'-phosphosulfate in the cytosol. Sulfate adenyltransferase (EC 2.7.7.4), no gene assigned.
- Adenosine 5'-phosphosulfate + ATP C10H12N5O13P3 => ADP C10H12N5O10P2 + H+ + 3'-Phosphoadenylyl sulfate in the cytosol. Adenylyl-sulfate kinase (EC 2.7.1.25), no gene assigned.
- 3'-Phosphoadenylyl sulfate + Reduced thioredoxin => Sulfite + 2 H+ + Oxidized thioredoxin + Adenosine 3',5'-bisphosphate in the cytosol. Phosphoadenylyl-sulfate reductase (thioredoxin) (EC 1.8.4.8), no gene assigned.
- H2O + Adenosine 3',5'-bisphosphate => Phosphate + AMP C10H12N5O7P in the cytosol. 3',5'-bisphosphate nucleotidase (EC 3.1.3.7, 3.1.3.97), no gene assigned.
- Glutaredoxin (reduced) + 3'-Phosphoadenylyl sulfate => Sulfite + 2 H+ + Adenosine 3',5'-bisphosphate + Glutaredoxin (oxidized) in the cytosol. Phosphoadenylyl-sulfate reductase (glutaredoxin) (EC 1.8.4.8), no gene assigned.
- Acetyl-CoA + ser-L <=> O-Acetyl-L-serine + CoA in the cytosol. Serine O-acetyltransferase (EC 2.3.1.30), no gene assigned.
- O-Acetyl-L-serine + Hydrogen sulfide => Acetate + H+ + cys-L in the cytosol. Cysteine synthase (EC 2.5.1.47, 2.5.1.65), no gene assigned.
- cys-L + H2O => Pyruvate + Hydrogen sulfide + Ammonium in the cytosol. Cysteine Desulfhydrase (EC 4.4.1.1, 4.4.1.28, 4.4.1.8), no gene assigned.

Subsystem: Cysteine Metabolism